AGORA2 Helicobacter pylori Lithuania75: Propanoate metabolism
Organism: Helicobacter pylori Lithuania75
6 reactions and 8 genes.
Reactions are grouped by the subsystem they have in other AGORA2 strains.

1. Acetate Coenzyme A Ligase (ADP-Forming) (ACCOAL), EC 6.2.1.13
   ATP + CoA + Propionate => ADP + phosphate + Propanoyl-CoA  (cytoplasm)
   Genes: unknown gene and (WP_001175426.1 or HPLT_RS02030)
   MetaNetX MNXR95221

2. S 2 Methyl 3 oxopropanoyl CoA pyruvate carboxyltransferase (PYRCT)
   (S)-methylmalonyl-CoA(5-) + Pyruvate <=> Oxaloacetate + Propanoyl-CoA  (cytoplasm)
   Genes: WP_001124558.1 or HPLT_RS01830
   MetaNetX MNXR84576

3. Malonyl CoA pyruvate carboxytransferase (MALCOAPYRCT)
   Malonyl-CoA + Pyruvate <=> Acetyl-CoA + Oxaloacetate  (cytoplasm)
   Genes: WP_001124558.1 or HPLT_RS01830
   MetaNetX MNXR14578

4. ATP:branched-chain-fatty-acid 1-phosphotransferase (BFAPT)
   ATP + H+ + Isobutyrate, 2-Methylpropanoate <=> 2-Methylpropanoyl phosphate + ADP  (cytoplasm)
   Genes: WP_000909723.1

5. (S)-Methylmalonyl-CoA hydrolase (MMCOAH)
   H2O + (S)-methylmalonyl-CoA(5-) <=> Methylmalonate + CoA + H+  (cytoplasm)
   Genes: HPLT_RS04345
   MetaNetX MNXR84987

6. 3-Oxopropanoate:NADP+ oxidoreductase (decarboxylating, CoA-acetylating) (MMSAD5)
   CoA + 3-oxopropanoate + NADP+ <=> H+ + Malonyl-CoA + NADPH  (cytoplasm)
   Genes: HPLT_RS05740 or WP_000860911.1
   MetaNetX MNXR8994